EMBL GEMs Pseudobutyrivibrio ruminis HUN009: Pyrimidine metabolism
Organism: Pseudobutyrivibrio ruminis HUN009
4 reactions and 4 genes.
The model file names no subsystems; reactions are grouped by the subsystem or pathway that their identifiers have in BiGG, VMH, KEGG or MetaCyc, so a group may be only a fragment of its pathway.

- DCMP + H+ + H2O <=> DUMP + Ammonium in the cytosol. DCMP deaminase (EC 3.5.4.12), encoded by WP_033152618.1.
- Cytosine + Alpha-D-Ribose 1-phosphate => Cytidine + Phosphate in the cytosol. Pyrimidine-nucleoside phosphorylase (cytosine) (EC 2.4.2.2), encoded by WP_033154073.1.
- Cytidine + ITP => CMP + H+ + IDP in the cytosol. ITP:cytidine 5'-phosphotransferase (EC 2.7.1.48), encoded by WP_033154551.1.
- ITP + Uridine => H+ + IDP + UMP in the cytosol. Uridine kinase (ITP:Uridine) (EC 2.7.1.48), encoded by WP_033154452.1 or WP_033154551.1.